Rectum.out.p_ctg.gfa.seq.fa.len.circular.fa.058 (ParkinsonLab/ChickenGIT_modeling): L-lysine degradation I
Organism: an organism or community that the file does not name
4 reactions and 2 genes.

reaction | equation | compartment | EC | gene rule | PMID
3-aminopropanal:NAD+ oxidoreductase | 2 H+ + NADH + beta-Alanine ⇌ H2O + NAD + 3-Aminopropanal | cytosol | 1.2.1.5 | Rectum_out_p_ctg_gfa_seq_fa_len_circular_595344_596777 | -
glutarate-semialdehyde:NAD+ oxidoreductase | H2O + NAD + 5-Oxopentanoate ⇌ 2 H+ + NADH + Glutarate | cytosol | 1.2.1.20 | Rectum_out_p_ctg_gfa_seq_fa_len_circular_595368_596795 | -
4-aminobutanal:NAD+ 1-oxidoreductase | H2O + NAD + 4-Aminobutanal → 2 H+ + NADH + GABA | cytosol | 1.2.1.3, 1.1.1.70 | Rectum_out_p_ctg_gfa_seq_fa_len_circular_595368_596795 | -
1-pyrroline dehydrogenase | 2 H2O + NAD + 1-Pyrroline → 2 H+ + NADH + GABA | cytosol | 1.2.1.19, 1.5.1.35 | Rectum_out_p_ctg_gfa_seq_fa_len_circular_595368_596795 | -